Path2Models BMID000000142446: Porphyrin and chlorophyll metabolism
Organism: Corynebacterium pseudotuberculosis Cp162
46 reactions and 32 genes.
The model assigns no subsystems; reactions are grouped by the KEGG pathway of their KEGG reaction, so a group may be only a fragment of its pathway. Arrows are two-way because the pipeline did not curate directions.

1. protoheme IX farnesyltransferase (MNXR55622_i), EC 2.5.1.-
   H2O + heme b + Farnesyl diphosphate <=> diphosphate(3-) + ferroheme o  (intracellular)
   Genes: Cp162_1094
   KEGG R07411

2. R07412 (MNXR2936_i)
   ferroheme o <=> heme a  (intracellular)
   Genes: Cp162_1093
   KEGG R07412

3. L-glutamate:tRNA(Glu) ligase (AMP-forming) (MNXR48752_i), EC 6.1.1.17, 6.1.1.24
   ATP + L-glutamate + tRNA(Glu) <=> diphosphate(3-) + AMP + L-glutamyl-tRNA(Glu)  (intracellular)
   Genes: Cp162_0142 or Cp162_0901
   KEGG R05578

4. L-glutamate-semialdehyde: NADP+ oxidoreductase(L-glutamyl-tRNA(Glu)-forming) (MNXR48203_i), EC 1.2.1.70
   H(+) + NADPH + L-glutamyl-tRNA(Glu) <=> (S)-4-amino-5-oxopentanoic acid zwitterion + NADP(+) + tRNA(Glu)  (intracellular)
   Genes: Cp162_0270
   KEGG R04109

5. (S)-4-Amino-5-oxopentanoate 4,5-aminomutase (MNXR2422_i), EC 5.4.3.8
   5-aminolevulinate <=> (S)-4-amino-5-oxopentanoic acid zwitterion  (intracellular)
   Genes: Cp162_0279
   KEGG R02272

6. R05812 (MNXR55165_i), EC 1.3.1.54
   H(+) + cobalt-precorrin-6A + NADPH <=> NADP(+) + cobalt-dihydro-precorrin 6  (intracellular)
   Genes: Cp162_1021
   KEGG R05812

7. precorrin-6Y:NADP+ oxidoreductase (MNXR32809_i), EC 1.3.1.54
   H(+) + H(+) + precorrin-6A + NADPH <=> NADP(+) + precorrin-6B  (intracellular)
   Genes: Cp162_1021
   KEGG R05150

8. S-Adenosyl-L-methionine:1-precorrin-6Y C5,15-methyltransferase (C-12-decarboxylating) (MNXR32100_i), EC 2.1.1.132
   2 H(+) + CO(2) + precorrin-8X(7-) + 2 S-adenosyl-L-homocysteine <=> 2 S-adenosyl-L-methionine + precorrin-6B  (intracellular)
   Genes: Cp162_1023
   KEGG R05149

9. coproporphyrinogen-III:S-adenosyl-L-methionine oxidoreductase(decarboxylating) (MNXR1273_i), EC 1.3.99.22
   2 CO(2) + 2 5'-deoxyadenosine + protoporphyrinogen(2-) + 2 L-methionine zwitterion <=> 2 S-adenosyl-L-methionine + coproporphyrinogen III(4-)  (intracellular)
   Genes: Cp162_1508
   KEGG R06895

10. S-adenosyl-L-methionine:uroporphyrin-III C-methyltransferase (MNXR32574_i), EC 2.1.1.107
   H(+) + 2 S-adenosyl-L-homocysteine + dihydrosirohydrochlorin <=> 2 S-adenosyl-L-methionine + uroporphyrinogen III(8-)  (intracellular)
   Genes: Cp162_0272 or Cp162_1283
   KEGG R03194

11. S-adenosyl-L-methionine:cobalt-factor-II C20-methyltransferase (MNXR59918_i), EC 2.1.1.151
   H(+) + S-adenosyl-L-homocysteine + cobalt-factor III <=> S-adenosyl-L-methionine + cobalt-sirohydrochlorin  (intracellular)
   Genes: Cp162_1020
   KEGG R05808

12. R05809 (MNXR30917_i), EC 2.1.1.131
   S-adenosyl-L-homocysteine + cobalt-precorrin 4 <=> S-adenosyl-L-methionine + cobalt-precorrin 3  (intracellular)
   Genes: Cp162_1020
   KEGG R05809

13. cobalt-precorrin-4 methyltransferase (MNXR30918_i), EC 2.1.1.133
   H(+) + S-adenosyl-L-homocysteine + cobalt-precorrin 5 <=> S-adenosyl-L-methionine + cobalt-precorrin 4  (intracellular)
   Genes: Cp162_1022
   KEGG R05810

14. S-adenosyl-L-methionine:precorrin-4 C20-methyltransferase (MNXR32098_i), EC 2.1.1.130
   H(+) + precorrin-3A(7-) + S-adenosyl-L-homocysteine <=> S-adenosyl-L-methionine + dihydrosirohydrochlorin  (intracellular)
   Genes: Cp162_1020
   KEGG R03948

15. S-adenosyl-L-methionine:precorrin-3B C17-methyltransferase (MNXR4114_i), EC 2.1.1.131
   2 H(+) + precorrin-4(8-) + S-adenosyl-L-homocysteine <=> precorrin-3B(7-) + S-adenosyl-L-methionine  (intracellular)
   Genes: Cp162_1020
   KEGG R05180

16. S-adenosyl-L-methionine:precorrin-4 C11 methyltransferase (MNXR4113_i), EC 2.1.1.133
   H(+) + precorrin-5(8-) + S-adenosyl-L-homocysteine <=> precorrin-4(8-) + S-adenosyl-L-methionine  (intracellular)
   Genes: Cp162_1022
   KEGG R05181

17. R05219 (MNXR4564_i), EC 2.1.1.152
   2 H(+) + precorrin-6A + S-adenosyl-L-homocysteine + acetate <=> precorrin-5(8-) + S-adenosyl-L-methionine + H2O  (intracellular)
   Genes: Cp162_0627
   KEGG R05219

18. precorrin-3A,NADH:oxygen oxidoreductase (20-hydroxylating) (MNXR8364_i), EC 1.14.13.83
   H(+) + NADH(2-) + precorrin-3A(7-) + dioxygen <=> precorrin-3B(7-) + H2O + NAD(+)  (intracellular)
   Genes: Cp162_1018
   KEGG R05217

19. Uroporphyrinogen-III carboxy-lyase (MNXR5288_i), EC 4.1.1.37
   4 H(+) + uroporphyrinogen III(8-) <=> 4 CO(2) + coproporphyrinogen III(4-)  (intracellular)
   Genes: Cp162_0276
   KEGG R03197

20. Uroporphyrinogen I carboxy-lyase (MNXR5289_i), EC 4.1.1.37
   4 H(+) + uroporphyrinogen I <=> 4 CO(2) + coproporphyrinogen I  (intracellular)
   Genes: Cp162_0276
   KEGG R04972

21. Coproporphyrinogen:oxygen oxidoreductase(decarboxylating) (MNXR1272_i), EC 1.3.3.3
   2 H(+) + dioxygen + coproporphyrinogen III(4-) <=> 2 CO(2) + 2 H2O + protoporphyrinogen(2-)  (intracellular)
   Genes: Cp162_1508
   KEGG R03220

22. protoporphyrinogen-IX:oxygen oxidoreductase (MNXR56673_i), EC 1.3.3.4
   3 hydrogen peroxide + Protoporphyrin <=> protoporphyrinogen(2-) + 3 dioxygen  (intracellular)
   Genes: Cp162_0277
   KEGG R03222

23. Fe(II):oxygen oxidoreductase (MNXR2250_i), EC 1.16.3.1
   4 H(+) + 4 Fe(2+) + dioxygen <=> 4 Fe(3+) + 2 H2O  (intracellular)
   Genes: Cp162_1651
   KEGG R00078

24. Hemoglobin:oxygen oxidoreductase (alpha-methylene-oxydizing, hydroxylating) (MNXR59514_i), EC 1.14.99.3
   Fe(3+) + 3 H2O + carbon monoxide(1+) + biliverdin(2-) + FAD + globin <=> FADH2 + 3 dioxygen + hemoglobin  (intracellular)
   Genes: Cp162_1457
   KEGG R03683

25. protoporphyrinogen IX:menaquinone oxidoreductase (MNXR61165_i), EC 1.3.5.3
   Protoporphyrin + 3 Menaquinol <=> protoporphyrinogen(2-) + 3 Menaquinone  (intracellular)
   Genes: Cp162_0277
   KEGG R09489

26. Hydroxymethylbilane hydro-lyase(cyclizing) (MNXR5287_i), EC 4.2.1.75
   H2O + uroporphyrinogen III(8-) <=> preuroporphyrinogen(8-)  (intracellular)
   Genes: Cp162_0272
   KEGG R03165

27. porphobilinogen:(4-[2-carboxyethyl]-3-[carboxymethyl]pyrrol-2-yl)methyltransferase (hydrolysing) (MNXR2980_i), EC 2.5.1.61, 4.2.1.24, 4.3.1.8
   H2O + 4 porphobilinogen(1-) <=> 4 NH4(+) + preuroporphyrinogen(8-)  (intracellular)
   Genes: Cp162_0271
   KEGG R00084

28. R05222 (MNXR356_i), EC 2.7.7.62
   H(+) + GTP + adenosylcobinamide phosphate(1-) <=> diphosphate(3-) + adenosylcobinamide-GDP  (intracellular)
   Genes: Cp162_1430
   KEGG R05222

29. R05223 (MNXR496_i), EC 2.7.8.26
   H(+) + GMP(3-) + adenosylcobalamin <=> adenosylcobinamide-GDP + alpha-ribazole  (intracellular)
   Genes: Cp162_1432
   KEGG R05223

30. protoheme ferro-lyase (protoporphyrin-forming) (MNXR55401_i), EC 4.99.1.1
   2 H(+) + heme b <=> Fe(2+) + Protoporphyrin  (intracellular)
   Genes: Cp162_1071
   KEGG R00310

31. Magnesium-protoporphyrin IX chelatase (MNXR55730_i), EC 6.6.1.1
   H2O + ATP + Mg(2+) + Protoporphyrin <=> 3 H(+) + ADP + phosphate + Mg-protoporphyrin  (intracellular)
   Genes: Cp162_1290
   KEGG R03877

32. 5-aminolevulinate hydro-lyase (adding 5-aminolevulinate and cyclizing; porphobilinogen-forming) (MNXR4380_i), EC 4.2.1.24
   H(+) + 2 H2O + porphobilinogen(1-) <=> 2 5-aminolevulinate  (intracellular)
   Genes: Cp162_0273
   KEGG R00036

33. Precorrin 8X 11,12-methylmutase (MNXR32101_i), EC 5.4.1.2
   H(+) + precorrin-8X(7-) <=> hydrogenobyrinate  (intracellular)
   Genes: Cp162_1019
   KEGG R05177

34. R05224 (MNXR36169_i), EC 6.3.5.9
   2 H2O + 2 ATP + 2 L-glutamine zwitterion + hydrogenobyrinate <=> 2 H(+) + 2 ADP + 2 L-glutamate + 2 phosphate + hydrogenobyrinate a,c-diamide  (intracellular)
   Genes: Cp162_1287
   KEGG R05224

35. cobyrinate:L-glutamine amido-ligase (ADP-forming) (MNXR36227_i), EC 6.3.5.11
   2 H(+) + 2 ADP + 2 L-glutamate + 2 phosphate + cob(II)yrinic acid a,c diamide(4-) <=> cob(II)yrinate(6-) + 2 H2O + 2 ATP + 2 L-glutamine zwitterion  (intracellular)
   Genes: Cp162_1287
   KEGG R05815

36. R05814 (MNXR55166_i), EC 5.4.1.2
   cob(II)yrinate(6-) <=> cobalt-precorrin-8X  (intracellular)
   Genes: Cp162_1019
   KEGG R05814

37. R05225 (MNXR36170_i), EC 6.3.5.10
   4 H(+) + 4 ADP + adenosylcobyrate + 4 L-glutamate + 4 phosphate <=> adenosylcob(III)yrinate a,c-diamide + 4 H2O + 4 ATP + 4 L-glutamine zwitterion  (intracellular)
   Genes: Cp162_1295
   KEGG R05225

38. ATP:cob(I)yrinic acid-a,c-diamide Cobeta-adenosyltransferase (MNXR55175_i), EC 2.5.1.17
   H(+) + ATP + Cob(I)yrinate a,c diamide <=> adenosylcob(III)yrinate a,c-diamide + triphosphate(4-)  (intracellular)
   Genes: Cp162_1288
   KEGG R05220

39. ATP:cobinamide Cobeta-adenosyltransferase (MNXR1053_i), EC 2.5.1.17
   H(+) + cob(I)inamide + ATP <=> triphosphate(4-) + adenosylcobinamide  (intracellular)
   Genes: Cp162_1288
   KEGG R07268

40. R05221 (MNXR495_i), EC 2.7.1.156
   H(+) + ADP + adenosylcobinamide phosphate(1-) <=> ATP + adenosylcobinamide  (intracellular)
   Genes: Cp162_1430
   KEGG R05221

41. R06558 (MNXR60183_i), EC 2.7.1.156
   H(+) + GTP + adenosylcobinamide <=> H(+) + GDP(2-) + adenosylcobinamide phosphate(1-)  (intracellular)
   Genes: Cp162_1430
   KEGG R06558

42. adenosylcobyric acid:(R)-1-aminopropan-2-yl phosphate ligase (MNXR469_i), EC 6.3.1.10
   H(+) + ADP + adenosylcobinamide phosphate(1-) + phosphate <=> (R)-1-ammoniopropan-2-yl phosphate(1-) + ATP + adenosylcobyrate  (intracellular)
   Genes: Cp162_1473
   KEGG R06529

43. adenosylcobyric acid:(R)-1-aminopropan-2-ol ligase (ADP-forming) (MNXR468_i), EC 6.3.1.10
   H(+) + adenosylcobinamide + ADP + phosphate <=> (2R)-2-hydroxypropylammonium + ATP + adenosylcobyrate  (intracellular)
   Genes: Cp162_1473
   KEGG R07302

44. adenosylcobinamide amidohydrolase (MNXR494_i), EC 3.5.1.90
   H2O + adenosylcobinamide <=> (2R)-2-hydroxypropylammonium + adenosylcobyrate  (intracellular)
   Genes: Cp162_1473
   KEGG R05226

45. hydrogenobyrinic-acid-a,c-diamide:cobalt cobalt-ligase (ADP-forming) (MNXR55153_i), EC 6.6.1.2
   H2O + ATP + Co(2+) + hydrogenobyrinate a,c-diamide <=> 3 H(+) + ADP + phosphate + cob(II)yrinic acid a,c diamide(4-)  (intracellular)
   Genes: Cp162_1016
   KEGG R05227

46. Nicotinate-nucleotide:dimethylbenzimidazole phospho-D-ribosyltransferase (MNXR3837_i), EC 2.4.2.21
   H(+) + alpha-ribazole 5'-phosphate(2-) + nicotinate <=> 5,6-dimethylbenzimidazole + nicotinate beta-D-ribonucleotide  (intracellular)
   Genes: Cp162_1431
   KEGG R04148